Pathway: Taurine and hypotaurine metabolism - Streptococcus pneumoniae INV104 (serotype 1)
KEGG pathway sni00430
Organism: Streptococcus pneumoniae INV104 (serotype 1) (Prokaryotes > Bacteria > Bacilli > Streptococcus)
Projected from a reference pathway through KEGG orthologs, so not all of it need apply to this organism.
Class: Metabolism > Metabolism of other amino acids

Phosphate acetyltransferase-acetate kinase pathway, acetyl-CoA => acetate (module M00579, complete in this genome)
1. Acetyl-CoA <=> Acetyl phosphate. Acetyl-CoA + Orthophosphate <=> CoA + Acetyl phosphate (R00230, EC 2.3.1.8). Catalysed by phosphate acetyltransferase: pta (INV104_09520).
2. Acetyl phosphate <=> Acetate. ATP + Acetate <=> ADP + Acetyl phosphate (R00315, EC 2.7.2.1). Catalysed by acetate kinase: ackA (INV104_17610).

Further reactions
* L-Alanine <=> Pyruvate. L-Alanine + NAD+ + H2O <=> Pyruvate + Ammonia + NADH + H+ (R00396, EC 1.4.1.1). Catalysed by alanine dehydrogenase: INV104_08140.

Modules complete in this genome
* Phosphate acetyltransferase-acetate kinase pathway, acetyl-CoA => acetate (M00579)
